Redox Metabolism in Plasmodium falciparum 3D7
Subsystem of pfal_Ook (Chenmengpin/computational-biology), a genome-scale metabolic model of Plasmodium falciparum 3D7. It holds 21 reactions and 23 genes.

1. gamma-glutamylcysteine synthetase (GLUCYS), EC 6.3.2.2
   ATP + L-Cysteine + L-Glutamate → ADP + gamma-L-Glutamyl-L-cysteine + H+ + Phosphate  (cytosol)
   Genes: gammaGCS [PF3D7_0918900]

2. Lipoate-ATP adenylate transferase (mitochondrial) check logic (LIPATPTm)
   ATP + Lipoate → lipoyl-AMP + Diphosphate  (mitochondria)
   Genes: LipL2 [PF3D7_0923600] or LipL1 [PF3D7_1314600]

3. Lipoyl-adenylate protein ligase (mitochondrial) check logic (LIPAMPLm)
   lipoyl-AMP → AMP + lipoate(proteinbound)  (mitochondria)
   Genes: LipL2 [PF3D7_0923600] or LipL1 [PF3D7_1314600]

4. superoxide dismutase, lysosome (SPODMl)
   2 H+ + 2 Superoxideanion → Hydrogenperoxide + O2  (lysosome)

5. superoxide dismutase (SPODMm), EC 1.15.1.1
   2 H+ + 2 Superoxideanion → Hydrogenperoxide + O2  (mitochondria)
   Genes: SOD2 [PF3D7_0623500]

6. glutathione peroxidase (GTHP_mt)
   2 Reducedglutathione + Hydrogenperoxide ⇌ Oxidizedglutathione + 2 H2O  (mitochondria)
   Genes: Trx-Px2 [PF3D7_1215000]

7. Protein disulfide-isomerase (DSBCGT)
   2 Reducedglutathione + protein disulfide isomerase II oxidized → Oxidizedglutathione + protein disulfide isomerase II reduced  (endoplasmic reticulum)
   Genes: PDI8 [PF3D7_0827900] or PDI-11 [PF3D7_1134100] or PF3D7_1352500 or PDI-14 [PF3D7_1472600] or PDI-Trans [PF3D7_0919400] or PF3D7_1127500 or ERO1 [PF3D7_1124000]

8. Protein disulfide-isomerase (DSBGGT)
   periplasmic disulfide isomerasethiol disulphide oxidase oxidized + 2 Reducedglutathione → periplasmic disulfide isomerasethiol disulphide oxidase reduced + Oxidizedglutathione  (endoplasmic reticulum)
   Genes: PDI8 [PF3D7_0827900] or PDI-11 [PF3D7_1134100] or PF3D7_1352500 or PDI-14 [PF3D7_1472600] or PDI-Trans [PF3D7_0919400] or PF3D7_1127500 or ERO1 [PF3D7_1124000]

9. Hydrogen peroxide reductase (glutaredoxin) (GRX)
   glutaredoxin(reduced) + Hydrogenperoxide → glutaredoxin(oxidized) + 2 H2O  (cytosol)
   Genes: 1-CysPxn [PF3D7_0802200] and GRX1 [PF3D7_0306300]

10. glutaredoxin reductase (GRXR), EC 1.8.4.2
   glutaredoxin(oxidized) + 2 Reducedglutathione → glutaredoxin(reduced) + Oxidizedglutathione  (cytosol)
   Genes: GRX1 [PF3D7_0306300]

11. ribonucleoside-diphosphate reductase (ADP) (glutaredoxin) (RNDR1b)
   ADP + glutaredoxin(reduced) → dADP + glutaredoxin(oxidized) + H2O  (cytosol)
   Genes: PF3D7_1437200 and RNR [PF3D7_1405600] and PF3D7_1015800 and GRX1 [PF3D7_0306300]

12. ribonucleoside-diphosphate reductase (GDP) (glutaredoxin) (RNDR2b)
   GDP + glutaredoxin(reduced) → dGDP + glutaredoxin(oxidized) + H2O  (cytosol)
   Genes: PF3D7_1437200 and RNR [PF3D7_1405600] and PF3D7_1015800 and GRX1 [PF3D7_0306300]

13. ribonucleoside-diphosphate reductase (CDP) (glutaredoxin) (RNDR3b)
   CDP + glutaredoxin(reduced) → dCDP + glutaredoxin(oxidized) + H2O  (cytosol)
   Genes: PF3D7_1437200 and RNR [PF3D7_1405600] and PF3D7_1015800 and GRX1 [PF3D7_0306300]

14. glutathione oxidoreductase (GTHOrc)
   Oxidizedglutathione + H+ + Nicotinamideadeninedinucleotidephosphate-reduced ⇌ 2 Reducedglutathione + Nicotinamideadeninedinucleotidephosphate  (cytosol)
   Genes: GR [PF3D7_1419800] or TRXR [PF3D7_0923800]

15. glutathione peroxidase (GTHP)
   2 Reducedglutathione + Hydrogenperoxide ⇌ Oxidizedglutathione + 2 H2O  (cytosol)
   Genes: TPx(Gl) [PF3D7_1212000] or Trx-Px1 [PF3D7_1438900] or GLP1 [PF3D7_0304500]

16. Thioredoxin reductase (Glutathione) (TRDR4)
   Oxidizedglutathione + Reducedthioredoxin ⇌ 2 Reducedglutathione + Oxidizedthioredoxin  (cytosol)
   Genes: TRX1 [PF3D7_1457200]

17. thioredoxin reductase (NADPH) (TRDR), EC 1.6.4.5, 1.8.1.9
   H+ + Nicotinamideadeninedinucleotidephosphate-reduced + Oxidizedthioredoxin → Nicotinamideadeninedinucleotidephosphate + Reducedthioredoxin  (cytosol)
   Genes: TRXR [PF3D7_0923800] and TRX1 [PF3D7_1457200]

18. ribonucleoside-diphosphate reductase (UDP) (RNDR4), EC 1.17.4.1
   Reducedthioredoxin + UDP → dUDP + H2O + Oxidizedthioredoxin  (cytosol)
   Genes: PF3D7_1437200 and RNR [PF3D7_1405600] and PF3D7_1015800 and TRX1 [PF3D7_1457200]

19. glutaredoxin reductase, apicoplast (GRXRc)
   glutaredoxin(oxidized) + 2 Reducedglutathione → glutaredoxin(reduced) + Oxidizedglutathione  (apicoplast)

20. glutathione oxidoreductase (apicoplast) (GTHOrh)
   Oxidizedglutathione + H+ + Nicotinamideadeninedinucleotidephosphate-reduced ⇌ 2 Reducedglutathione + Nicotinamideadeninedinucleotidephosphate  (apicoplast)
   Genes: GR [PF3D7_1419800]

21. Plasmoredoxin reductase (Glutathione, apicoplast) (PLRXRc)
   Oxidizedglutathione + plasmoredoxin,reduced → 2 Reducedglutathione + plasmoredoxin,oxidized  (apicoplast)

Genes: gammaGCS, 1-CysPxn, GRX1, GR, TRXR, TPx(Gl), Trx-Px1, GLP1, LipL2, LipL1, PF3D7_1437200, RNR, PF3D7_1015800, TRX1, SOD2, PDI8, PDI-11, PF3D7_1352500, PDI-14, PDI-Trans, PF3D7_1127500, ERO1, Trx-Px2